Model Exported from COBRA Toolbox (hongzhonglu/yeast_GEM_multi_omics_analysis): Amino sugar and nucleotide sugar metabolism
Organism: Saccharomyces cerevisiae S288C
8 reactions and 10 genes.

1. chitin synthase
   UDP-N-acetyl-alpha-D-glucosamine => chitin + H+ + UDP  (cytoplasm)
   Genes: CHS3 [YBR023C] or CHS2 [YBR038W] or CHS1 [YNL192W]

2. [1,4-(N-Acetyl-beta-D-glucosaminyl)]n glycanohydrolase
   chitin + H2O <=> N-Acetyl-D-glucosamine  (cytoplasm)
   Genes: CTS2 [YDR371W] or CTS1 [YLR286C]
   Note: added after new annotation (PR #142)

3. phosphoglucosamine mutase
   alpha-D-glucosamine 1-phosphate <=> alpha-D-glucosamine 6-phosphate  (cytoplasm)
   Genes: PCM1 [YEL058W]

4. glucosamine-6-phosphate deaminase
   alpha-D-glucosamine 6-phosphate + H2O => ammonium + D-fructose 6-phosphate  (cytoplasm)

5. N-acetylglucosamine-6-phosphate synthase
   acetyl-CoA + alpha-D-glucosamine 6-phosphate => CoA + H+ + N-acetyl-D-glucosamine 6-phosphate  (cytoplasm)
   Genes: GNA1 [YFL017C]
   Note: alternative MetaNetX ID MNXR124394 (PR #220) | rxnDirection curated (PR #227)

6. phosphoacetylglucosamine mutase
   N-acetyl-D-glucosamine 6-phosphate <=> N-acetyl-alpha-D-glucosamine 1-phosphate  (cytoplasm)
   Genes: PCM1 [YEL058W]

7. NADH:ferricytochrome-b5 oxidoreductase
   NADH + 2 Ferricytochrome b5 <=> H+ + NAD + 2 Ferrocytochrome b5  (cytoplasm)
   Genes: CBR1 [YIL043C] or PGA3 [YML125C]
   Note: added after new annotation (PR #142)

8. NADH-cytochrome b5 reductase 1 (EC 1.6.2.2) (Microsomal cytochrome b reductase) (P35)
   NADH + 2 Ferricytochrome b5 <=> H+ + NAD + 2 Ferrocytochrome b5  (cytoplasm)
   Genes: CBR1 [YIL043C] or MCR1 [YKL150W] or PGA3 [YML125C]
   Note: added after new annotation (PR #142)

Genes: CHS3, CHS2, CHS1, GNA1, PCM1, CBR1, PGA3, MCR1, CTS2, CTS1